AGORA2 Streptococcus mitis SK579: Tyrosine metabolism
Organism: Streptococcus mitis SK579
7 reactions and 16 genes.

reaction | equation | compartment | EC | gene rule | PMID
34DHOXPEGOX: 3, 4-Dihydroxyphenylethyleneglycol:NAD+ Oxidoreductase | 3,4-Dihydroxymandelaldehyde + proton + Nicotinamide adenine dinucleotide - reduced <-> 3,4-Dihydroxyphenylethyleneglycol + Nicotinamide adenine dinucleotide | cytosol | 1.1.1.1 | HMPREF1110_RS06605 or HMPREF1110_RS02925 or HMPREF1110_RS11615 | -
MPTI: 3-Maleylpyruvate cis-trans-isomerase | Maleylpyruvate <-> 3-Fumarylpyruvate | cytosol | - | WP_000933082.1 | -
PPND: prephenate dehydrogenase | Nicotinamide adenine dinucleotide + Prephenate -> 3-(4-hydroxyphenyl)pyruvate + Carbon dioxide + Nicotinamide adenine dinucleotide - reduced | cytosol | 1.3.1.12 | HMPREF1110_RS05240 or WP_001140495.1 | -
34HPPORdc: 4-Hydroxyphenylpyruvate:oxygen oxidoreductase (decarboxylating) | 2 3-(4-hydroxyphenyl)pyruvate + O2 -> 2 4-hydroxyphenylacetate + 2 Carbon dioxide | cytosol | - | HMPREF1110_RS05400 or WP_000191812.1 | -
TYRTA: Tyrosine Transaminase | 2-Oxoglutarate + L-tyrosine <-> 3-(4-hydroxyphenyl)pyruvate + L-glutamate | cytosol | 2.6.1.1, 2.6.1.5, 2.6.1.57, 2.6.1.9 | (WP_000777768.1 or HMPREF1110_RS07660 or WP_000262490.1) or HMPREF1110_RS09505 | -
PPND2: PrephenateNADP+ oxidoreductase(decarboxylating) | Nicotinamide adenine dinucleotide phosphate + Prephenate -> 3-(4-hydroxyphenyl)pyruvate + Carbon dioxide + Nicotinamide adenine dinucleotide phosphate - reduced | cytosol | 1.3.1.13 | HMPREF1110_RS05240 or WP_001140495.1 | -
PTPT: ATP:[protein]-L-tyrosine O-phosphotransferase (receptor-type) | ATP + proton + Protein tyrosine <-> Protein Tyrosine Phosphate + ADP | cytosol | - | WP_050543246.1 or WP_025171389.1 or HMPREF1110_RS09060 or HMPREF1110_RS03240 | -

Genes: HMPREF1110_RS06605, HMPREF1110_RS02925, HMPREF1110_RS11615, HMPREF1110_RS05400, WP_000191812.1, WP_000933082.1, HMPREF1110_RS05240, WP_001140495.1, WP_050543246.1, WP_025171389.1, HMPREF1110_RS09060, HMPREF1110_RS03240, WP_000777768.1, HMPREF1110_RS07660, WP_000262490.1, HMPREF1110_RS09505